# Cardiolipin Biosynthesis CL(16:0/20:0/20:3(8Z,11Z,14Z)/20:5(5Z,8Z,11Z,14Z,17Z)) (SMP0083876, PW084894)

Organism: Caenorhabditis elegans
Category: Metabolite Pathway / Metabolic

## Steps
1. NADH + Dihydroxyacetone phosphate + Hydrogen Ion => NAD + Glycerol 3-phosphate; catalysed by Glycerol-3-phosphate dehydrogenase [NAD(+)], cytoplasmic (gpdh-2)
2. Palmityl-CoA + Glycerol 3-phosphate => Coenzyme A + LPA(16:0/0:0); catalysed by Probable glycerol-3-phosphate acyltransferase, mitochondrial (acl-6)
3. Eicosanoyl-CoA + LPA(16:0/0:0) => Coenzyme A + PA(16:0/20:0); catalysed by Putative 1-acyl-sn-glycerol-3-phosphate acyltransferase acl-1 (acl-1)
4. Transport: PA(16:0/20:0) [Mitochondrial Outer Membrane] => PA(16:0/20:0) [Mitochondrial Inner Membrane]
5. Cytidine triphosphate + PA(16:0/20:0) => CDP-DG(16:0/20:0) + Pyrophosphate; catalysed by Phosphatidate cytidylyltransferase (cdgs-1); EC 2.7.7.41
6. CDP-DG(16:0/20:0) + Glycerol 3-phosphate => PGP(16:0/20:0) + Cytidine monophosphate; catalysed by CDP-diacylglycerol--glycerol-3-phosphate 3-phosphatidyltransferase (pgs-1); EC 2.7.8.5
7. PGP(16:0/20:0) + Water => PG(16:0/20:0) + Phosphate; catalysed by Uncharacterized protein (F13D11.3)
8. PG(16:0/20:0) + CDP-DG(20:3(8Z,11Z,14Z)/20:5(5Z,8Z,11Z,14Z,17Z)) => Cytidine monophosphate + CL(16:0/20:0/20:3(8Z,11Z,14Z)/20:5(5Z,8Z,11Z,14Z,17Z)); catalysed by Probable cardiolipin synthase (CMP-forming) (crls-1)

## Linked pathways
Glycolysis via Dihydroxyacetone phosphate

## Proteins
Probable glycerol-3-phosphate dehydrogenase 2 (gpdh-2, P34517); Probable cardiolipin synthase (CMP-forming) (crls-1, O01916); Uncharacterized protein (F13D11.3, Q19388); CDP-diacylglycerol--glycerol-3-phosphate 3-phosphatidyltransferase (pgs-1, Q9BL79); Phosphatidate cytidylyltransferase (cdgs-1, P53439); Putative 1-acyl-sn-glycerol-3-phosphate acyltransferase acl-1 (acl-1, Q93841); Probable glycerol-3-phosphate acyltransferase, mitochondrial (acl-6, Q22949)

## Metabolites
CDP-DG(16:0/20:0); CDP-DG(20:3(8Z,11Z,14Z)/20:5(5Z,8Z,11Z,14Z,17Z)); CL(16:0/20:0/20:3(8Z,11Z,14Z)/20:5(5Z,8Z,11Z,14Z,17Z)); Coenzyme A; Cytidine monophosphate; Cytidine triphosphate; Dihydroxyacetone phosphate; Eicosanoyl-CoA; Glycerol 3-phosphate; Hydrogen Ion; LPA(16:0/0:0); NAD; NADH; PA(16:0/20:0); PG(16:0/20:0); PGP(16:0/20:0); Palmityl-CoA; Phosphate; Pyrophosphate; Water

## Summary
Cardiolipin (CL) is an important component of the inner mitochondrial membrane where it constitutes about 20% of the total lipid composition. It is essential for the optimal function of numerous enzymes that are involved in mitochondrial energy metabolism (Wikipedia). Cardiolipin biosynthesis occurs mainly in the mitochondria, but there also exists an alternative synthesis route for CDP-diacylglycerol that takes place in the endoplasmic reticulum. This second route may supplement this pathway. All membrane-localized enzymes are coloured dark green in the image. First, dihydroxyacetone phosphate (or glycerone phosphate) from glycolysis is used by the cytosolic enzyme glycerol-3-phosphate dehydrogenase [NAD(+)] to synthesize sn-glycerol 3-phosphate. Second, the mitochondrial outer membrane enzyme glycerol-3-phosphate acyltransferase esterifies an acyl-group to the sn-1 position of sn-glycerol 3-phosphate to form 1-acyl-sn-glycerol 3-phosphate (lysophosphatidic acid or LPA). Third, the enzyme 1-acyl-sn-glycerol-3-phosphate acyltransferase converts LPA into phosphatidic acid (PA or 1,2-diacyl-sn-glycerol 3-phosphate) by esterifying an acyl-group to the sn-2 position of the glycerol backbone. PA is then transferred to the inner mitochondrial membrane to continue cardiolipin synthesis. Fourth, magnesium-dependent phosphatidate cytidylyltransferase catalyzes the conversion of PA into CDP-diacylglycerol. Fifth, CDP-diacylglycerol--glycerol-3-phosphate 3-phosphatidyltransferase synthesizes phosphatidylglycerophosphate (PGP). Sixth, phosphatidylglycerophosphatase and protein-tyrosine phosphatase dephosphorylates PGP to form phosphatidylglycerol (PG). Last, cardiolipin synthase catalyzes the synthesis of cardiolipin by transferring a phosphatidyl group from a second CDP-diacylglycerol to PG.

## References
PMID 22409430, PMID 28978773, PMID 26121959, PMID 7906398, PMID 9851916, PMID 24449268